AGORA2 Enterococcus faecium EnGen0318: Pentose and glucuronate interconversions
Organism: Enterococcus faecium EnGen0318
23 reactions and 34 genes.

1. D-Arabinonate hydro-lyase
   D-Arabinonate <=> 2-Dehydro-3-deoxy-D-xylonate + H2O  (cytosol)
   Genes: WP_002287570.1

2. L-arabinitol:NADP oxidoreductase, EC 1.1.1.21
   L-arabinitol + NADP+ <=> L-arabinose + H+ + NADPH  (cytosol)
   Genes: UKI_RS18530

3. L-arabinose isomerase, EC 5.3.1.4
   L-arabinose <=> L-Ribulose  (cytosol)
   Genes: (araA [WP_002287282.1] or UKI_RS08955) or (manA [WP_002294110.1] or UKI_RS09030)

4. altronate hydrolase, EC 4.2.1.7
   D-Altronate => 2-Dehydro-3-deoxy-D-gluconate + H2O  (cytosol)
   Genes: E6A31_RS12030 [WP_002286002.1]

5. 2-dehydro-3-deoxygluconokinase, EC 2.7.1.178, 2.7.1.45
   2-Dehydro-3-deoxy-D-gluconate + ATP => 2-Dehydro-3-deoxy-D-gluconate 6-phosphate + ADP + H+  (cytosol)
   Genes: UKI_RS18570

6. 2-deoxy-D-gluconate 3-dehydrogenase
   2-Dehydro-3-deoxy-D-gluconate + NAD+ <=> 2,5-Diketo-3-deoxy-D-gluconate + H+ + NADH  (cytosol)
   Genes: UKI_RS13435

7. 2-deoxy-D-gluconate 3-dehydrogenase
   2-Deoxy-D-gluconate + NAD+ <=> 3-Dehydro-2-deoxy-D-gluconate + H+ + NADH  (cytosol)
   Genes: UKI_RS13435

8. GDP-L-galactose phosphorylase
   phosphate + GDP-L-galactose <=> D-galactopyranose 1-phosphate + GDP + H+  (cytosol)
   Genes: WP_002294414.1

9. D-Gluconate:NAD+ 5-oxidoreductase
   D-gluconate + NAD+ <=> 5-Dehydro-D-gluconate + H+ + NADH  (cytosol)
   Genes: E6A31_RS01095 [WP_033582433.1]

10. D-Galactono-1,4-lactone hydroxyacylhydrolase
   gamma-D-Galactonolactone + H2O <=> D-Galactonate + H+  (cytosol)
   Genes: pth [WP_002287401.1]

11. ATP:D-galacturonate 1-phosphotransferase
   ATP + D-Galacturonate <=> ADP + D-Galacturonate 1-phosphate  (cytosol)
   Genes: udk [WP_002289751.1]

12. glucuronate isomerase (D-glucuronate), EC 5.3.1.12
   D-glucuronate <=> D-Fructuronate  (cytosol)
   Genes: UKI_RS14960 or uxaC [WP_002303177.1]

13. Mannonate oxidoreductase, EC 1.1.1.57
   D-Mannonate + NAD+ <=> D-Fructuronate + H+ + NADH  (cytosol)
   Genes: UKI_RS16725

14. glucuronate isomerase (D-galacturonate), EC 5.3.1.12
   D-Galacturonate <=> D-Tagaturonate  (cytosol)
   Genes: uxaC [WP_002303177.1] or UKI_RS14960

15. tagaturonate reductase, EC 1.1.1.58
   D-Altronate + NAD+ <=> H+ + NADH + D-Tagaturonate  (cytosol)
   Genes: UKI_RS14970

16. D-mannonate hydrolyase, EC 4.2.1.8
   D-Mannonate => 2-Dehydro-3-deoxy-D-gluconate + H2O  (cytosol)
   Genes: uxuA [WP_002303246.1] or UKI_RS16445 or UKI_RS16730 or uxuA [WP_002296654.1]

17. L-ribulose-5-phosphate 3-epimerase, EC 5.1.3.22, 5.-.-.-
   L-Ribulose 5-phosphate <=> L-Xylulose 5-phosphate  (cytosol)
   Genes: 1158648.3.1243_38.peg or 1158648.3.2755_38.peg

18. L-ribulose-phosphate 4-epimerase, EC 5.1.3.4
   L-Ribulose 5-phosphate <=> D-xylulose 5-phosphate(2-)  (cytosol)
   Genes: E6A31_RS10670 [WP_002287284.1] or UKI_RS07330 or UKI_RS08950 or UKI_RS18680

19. UDP galactose:undecaprenyl-phosphate galactose phosphotransferase
   Undecaprenyl phosphate + UDP-D-galactose(2-) <=> alpha-D-Galactosyl-diphosphoundecaprenol + UMP  (cytosol)
   Genes: UKI_RS05270 or UKI_RS11680

20. UDP-L-arabinose 4-epimerase
   UDP-L-arabinose <=> UDP-alpha-D-xylose(2-)  (cytosol)
   Genes: WP_002289253.1 or E6A31_RS06845 [WP_002287767.1]

21. UDP-glucose 4,6-hydro-lyase (UDP-4-dehydro-6-deoxy-D-glucose-forming)
   UDPglucose <=> H2O + UDP-4-dehydro-6-deoxy-D-glucose  (cytosol)
   Genes: uxuA [WP_002303246.1] or UKI_RS16445 or uxuA [WP_002296654.1] or UKI_RS16730

22. UDPglucoseNAD+ oxidoreductase, EC 1.1.1.22
   H2O + 2 NAD+ + UDPglucose <=> 3 H+ + 2 NADH + UDP-D-glucuronate  (cytosol)
   Genes: WP_002312259.1 or UKI_RS05265

23. xylose isomerase, EC 5.3.1.5
   aldehydo-D-xylose <=> D-xylulose  (cytosol)
   Genes: UKI_RS15350 or E6A31_RS08105 [WP_002288574.1]

Genes: WP_002287570.1, UKI_RS18530, E6A31_RS12030, araA, UKI_RS08955, manA, UKI_RS09030, UKI_RS18570, UKI_RS13435, WP_002294414.1, E6A31_RS01095, pth, udk, UKI_RS14960, uxaC, UKI_RS16725, uxuA, UKI_RS16445, UKI_RS16730, 1158648.3.1243_38.peg, 1158648.3.2755_38.peg, E6A31_RS10670, UKI_RS07330, UKI_RS08950, UKI_RS18680, UKI_RS14970, UKI_RS05270, UKI_RS11680, WP_002289253.1, E6A31_RS06845, WP_002312259.1, UKI_RS05265, UKI_RS15350, E6A31_RS08105